AGORA2 Streptococcus pneumoniae GA11304: Arginine and proline metabolism
Organism: Streptococcus pneumoniae GA11304
14 reactions and 11 genes.

reaction | equation | compartment | EC | gene rule | PMID
5DOAN: 5-deoxyadenosine nuclosidase | 5-Deoxyadenosine + H2O -> 5-deoxyribose + Adenine | cytosol | - | - | -
ADMDC: Adenosylmethionine Decarboxylase | S-Adenosyl-L-methionine + H+ -> S-Adenosylmethioninamine + CO2 | cytosol | 4.1.1.50 | - | -
ARGDA: Arginine deiminase | L-arginine + H2O -> L-citrulline + Ammonium | cytosol | 3.5.3.6 | SPAR22_RS14115 | -
ARGDC: arginine decarboxylase | L-arginine + H+ -> agmatinium(2+) + CO2 | cytosol | 4.1.1.19 | SPAR22_RS09925 | -
AGMD: Agmantine deiminase | agmatinium(2+) + H2O -> N-Carbamoylputrescine + Ammonium | cytosol | 3.5.3.12 | SPAR22_RS09955 | -
CBMKr: Carbamate kinase | ATP + CO2 + Ammonium <-> ADP + Carbamoyl phosphate + 2 H+ | cytosol | 2.7.2.2 | SPAR22_RS14125 | -
EHGLAT: L-Erythro-4-Hydroxyglutamate:2-Oxoglutarate Aminotransferase | 2-Oxoglutarate + erythro-4-hydroxy-L-glutamate(1-) -> 4-hydroxy-2-oxoglutarate(2-) + L-glutamate | cytosol | 2.6.1.1 | SPAR22_RS08885 | -
DDPGA: 2-dehydro-3-deoxy-phosphogluconate aldolase | 4-hydroxy-2-oxoglutarate(2-) <-> glyoxylate + Pyruvate | cytosol | 4.1.2.14 | SPAR22_RS05200 and SPAR22_RS05200 | -
GLU5K: glutamate 5-kinase | ATP + L-glutamate -> ADP + L-Glutamate 5-phosphate | cytosol | 2.7.2.11 | 760763.3.1350.peg | -
G5SDr: Glutamate-5-semialdehyde dehydrogenase, reversible | L-Glutamate 5-phosphate + H+ + NADPH <-> L-Glutamate 5-semialdehyde + NADP+ + phosphate | cytosol | 1.2.1.41 | 760763.3.1351.peg or 760763.3.1352.peg | -
MTAN: methylthioadenosine nucleosidase | 5-Methylthioadenosine + H2O -> 5-Methylthio-D-ribose + Adenine | cytosol | 3.2.2.16 | SPAR22_RS10290 and SPAR22_RS10290 | -
ORNTA: ornithine transaminase | 2-Oxoglutarate + Ornithine -> L-Glutamate 5-semialdehyde + L-glutamate | cytosol | 2.6.1.13 | - | -
P5CRyr: L-ProlineNADP+ 5-oxidoreductase | NADP+ + L-proline <-> 1-Pyrroline-5-carboxylate + 2 H+ + NADPH | cytosol | 1.5.1.2 | SPAR22_RS10020 | -
PRO1x: L-ProlineNAD+ 5-Oxidoreductase | NAD+ + L-proline -> 1-Pyrroline-5-carboxylate + 2 H+ + NADH | cytosol | 1.5.1.2, 1.5.99.8 | SPAR22_RS10020 | -

Genes: SPAR22_RS09955, SPAR22_RS14115, SPAR22_RS09925, SPAR22_RS14125, SPAR22_RS05200, SPAR22_RS08885, 760763.3.1351.peg, 760763.3.1352.peg, 760763.3.1350.peg, SPAR22_RS10290, SPAR22_RS10020